Citric acid cycle in Escherichia coli G58 1
Subsystem of AGORA2 Escherichia coli G58 1, a genome-scale metabolic model of Escherichia coli G58 1, version 2.01. It holds 24 reactions and 35 genes.

1. aconitase (half-reaction A, Citrate hydro-lyase), EC 4.2.1.3
   Citrate <-> cis-Aconitate + H2O  (cytosol)
   Genes: BE95_RS20375 or (BE95_RS14580 and BE95_RS14580)
   MetaNetX MNXR443

2. aconitase (half-reaction B, Isocitrate hydro-lyase), EC 4.2.1.3
   cis-Aconitate + H2O <-> Isocitrate  (cytosol)
   Genes: BE95_RS20375 or (BE95_RS14580 and BE95_RS14580)
   MetaNetX MNXR30609

3. isocitrate dehydrogenase NAD irreversible
   Isocitrate + NAD+ -> 2-Oxoglutarate + CO2 + NADH  (cytosol)

4. 2-oxoglutarate dehydrogenase, EC 1.2.4.2
   2-Oxoglutarate + H+ + Thiamine diphosphate -> 3-Carboxy-1-hydroxypropyl-ThPP + CO2  (cytosol)
   Genes: 754078.3.240_13.peg or 754078.3.932_11.peg or 754078.3.933_12.peg
   MetaNetX MNXR70375

5. 3-Carboxy-1-hydroxypropyl-ThPP:lipoamide, EC 1.2.4.2
   3-Carboxy-1-hydroxypropyl-ThPP + lipoamide <-> S-Succinyldihydrolipoamide + Thiamine diphosphate  (cytosol)
   Genes: 754078.3.240_13.peg or 754078.3.932_11.peg or 754078.3.933_12.peg
   MetaNetX MNXR79613

6. Isocitrate Dehydrogenase (NADP), EC 1.1.1.42
   Isocitrate + NADP+ -> 2-Oxoglutarate + CO2 + NADPH  (cytosol)
   Genes: 754078.3.1376_7.peg

7. Isocitrate lyase, EC 4.1.3.1
   Isocitrate -> glyoxylate + Succinate  (cytosol)
   Genes: 754078.3.4388_41.peg
   MetaNetX MNXR31733

8. succinate dehydrogenase
   FAD + Succinate -> FADH2 + Fumarate  (cytosol)

9. fumarate reductase, EC 1.3.99.1
   Fumarate + Menaquinol 8 -> Menaquinone 8 + Succinate  (cytosol)
   Genes: 754078.3.4546_26.peg or 754078.3.4547_24.peg
   MetaNetX MNXR26704

10. succinate dehydrogenase (irreversible) (menaquinone8)
   Menaquinone 8 + Succinate -> Fumarate + Menaquinol 8  (cytosol)
   Genes: 754078.3.927_29.peg or 754078.3.928_33.peg

11. fumarate reductase, EC 1.3.99.1
   2-Demethylmenaquinol 8 + Fumarate -> 2-Demethylmenaquinone 8 + Succinate  (cytosol)
   Genes: 754078.3.4546_26.peg or 754078.3.4547_24.peg
   MetaNetX MNXR69006

12. succinate dehydrogenase (irreversible), EC 1.3.5.2
   Ubiquinone-8 + Succinate -> Fumarate + Ubiquinol-8  (cytosol)
   Genes: 754078.3.927_29.peg or 754078.3.928_33.peg
   MetaNetX MNXR69008

13. fumarate reductase, EC 1.3.99.1
   Fumarate + Ubiquinol-8 -> Ubiquinone-8 + Succinate  (cytosol)

14. succinyl-CoA synthetase (ADP-forming), EC 6.2.1.5
   ATP + CoA + Succinate <-> ADP + phosphate + Succinyl-CoA  (cytosol)
   Genes: 754078.3.934_21.peg or 754078.3.935_20.peg
   MetaNetX MNXR4958

15. succinyl-CoA:enzyme N6-(dihydrolipoyl)lysine S-succinyltransferase, irreversible
   dihydrolipoamide + Succinyl-CoA -> S-Succinyldihydrolipoamide + CoA  (cytosol)
   Genes: 754078.3.240_13.peg or 754078.3.932_11.peg or 754078.3.933_12.peg

16. Fumarase, EC 4.2.1.2
   Fumarate + H2O <-> L-malate  (cytosol)
   Genes: 754078.3.1891_36.peg or 754078.3.1892_34.peg or 754078.3.4512_35.peg
   Rhea 12463; KEGG R01082; MetaNetX MNXR99705

17. (S)-Malate:FAD oxidoreductase, irreversible
   FAD + L-malate -> FADH2 + Oxaloacetate  (cytosol)
   Genes: BE95_RS10440 or WP_000758077.1

18. Malate Dehydrogenase, EC 1.1.1.299, 1.1.1.37
   L-malate + NAD+ <-> H+ + NADH + Oxaloacetate  (cytosol)
   Genes: 754078.3.3544_38.peg
   Rhea 21435; KEGG R00342; MetaNetX MNXR101439

19. ITP oxaloacetate carboxy lyase adding ITP phosphoenolpyruvate forming, irreversible
   ITP(3-) + Oxaloacetate -> CO2 + IDP(3-) + Phosphoenolpyruvate  (cytosol)
   Genes: BE95_RS03795

20. Oxaloacetate synthase, reversible, EC 2.3.3.1, 2.3.3.3, 4.1.3.7
   Citrate + CoA + H+ <-> Acetyl-CoA + H2O + Oxaloacetate  (cytosol)
   Genes: 754078.3.926.peg
   MetaNetX MNXR1298

21. phosphoenolpyruvate carboxykinase, EC 4.1.1.49
   ATP + Oxaloacetate -> ADP + CO2 + Phosphoenolpyruvate  (cytosol)
   Genes: BE95_RS05025

22. malic enzyme (NAD), EC 1.1.1.38
   L-malate + NAD+ -> CO2 + NADH + Pyruvate  (cytosol)
   Genes: WP_000433476.1 or BE95_RS13755
   MetaNetX MNXR3470

23. Citrate Lyase, EC 4.1.3.6
   Citrate -> Acetate + Oxaloacetate  (cytosol)
   Genes: BE95_RS17960 or BE95_RS17965 or BE95_RS17955
   Rhea 10763; KEGG R00362; MetaNetX MNXR96731

24. succinate dehyrdogenase, EC 1.3.99.1
   FADH2 + Ubiquinone-8 <-> FAD + Ubiquinol-8  (cytosol)
   Genes: ((BE95_RS01255 or BE95_RS17365) and (BE95_RS01250 or BE95_RS00990 or WP_000775540.1 or BE95_RS17370)) or BE95_RS0122055 or BE95_RS17375
   MetaNetX MNXR84240

Genes: 754078.3.240_13.peg, 754078.3.932_11.peg, 754078.3.933_12.peg, BE95_RS20375, BE95_RS14580, BE95_RS17960, BE95_RS17965, BE95_RS17955, 754078.3.4546_26.peg, 754078.3.4547_24.peg, 754078.3.1891_36.peg, 754078.3.1892_34.peg, 754078.3.4512_35.peg, 754078.3.1376_7.peg, 754078.3.4388_41.peg, BE95_RS10440, WP_000758077.1, 754078.3.3544_38.peg, WP_000433476.1, BE95_RS13755, BE95_RS03795, 754078.3.926.peg, BE95_RS05025, BE95_RS01255, BE95_RS17365, BE95_RS01250, BE95_RS00990, WP_000775540.1, BE95_RS17370, BE95_RS0122055, BE95_RS17375, 754078.3.927_29.peg, 754078.3.928_33.peg, 754078.3.934_21.peg, 754078.3.935_20.peg